2702.453 (emmamglass/bacterialvaginosis_interactions): Pantothenate and CoA biosynthesis
Organism: Gardnerella vaginalis
10 reactions and 6 genes.
The model file names no subsystems; reactions are grouped by the subsystem or pathway that their identifiers have in BiGG, VMH, KEGG or MetaCyc, so a group may be only a fragment of its pathway.
Gene identifiers with a prefix, such as gva:HMPREF0424_1063, appear to be sequence matches in KEGG and can belong to other species.

1. ATP:pantothenate 4'-phosphotransferase, EC 2.7.1.33, 2.7.1.34
   Pantetheine + ATP ⇌ Phosphopantetheine + ADP + H+  (cytosol)
   Genes: gva:HMPREF0424_1063

2. Pantetheine-Phosphate Adenylyltransferase, EC 2.7.7.3
   Phosphopantetheine + ATP → Dephospho-CoA + PPi  (cytosol)
   Genes: gva:HMPREF0424_0332

3. Dephospho-Coa Kinase, EC 2.7.1.24
   ATP + Dephospho-CoA → ADP + CoA + H+  (cytosol)
   Genes: gvg:HMPREF0421_20978

4. ATP:pantothenate 4'-phosphotransferase, EC 2.7.1.33
   N-Pantothenoylcysteine + ATP ⇌ (R)-4'-Phosphopantothenoyl-L-cysteine + ADP + H+  (cytosol)
   Genes: gva:HMPREF0424_1063

5. CoA:apo-[acyl-carrier-protein] pantetheinephosphotransferase, EC 2.7.8.-, 2.7.8.7
   apo-ACP + CoA ⇌ Adenosine 3-5-bisphosphate + ACP  (cytosol)
   Genes: gva:HMPREF0424_1194

6. Acetolactate Synthase, EC 2.2.1.6
   2 Pyruvate + H+ → ALCTT + CO2  (cytosol)
   Genes: gva:HMPREF0424_1043

7. (R)-pantetheine amidohydrolase, EC 3.5.1.92
   H2O + Pantetheine ⇌ PAN + Cysteamine  (cytosol)

8. ATP:pantothenate 4'-phosphotransferase, EC 2.7.1.33
   PAN + ATP ⇌ 4-phosphopantothenate + ADP + H+  (cytosol)
   Genes: gva:HMPREF0424_1063

9. Pantothenate amidohydrolase, EC 3.5.1.22
   H2O + PAN ⇌ beta-Alanine + Pantoate  (cytosol)

10. (R)-Pantoate:NADP+ 2-oxidoreductase, EC 1.1.1.169
   NADP + Pantoate ⇌ NADPH + 2-Dehydropantoate + H+  (cytosol)
   Genes: gva:HMPREF0424_1333